One subsystem of Lactobacillus brevis ATCC 14869 = DSM 20054 (Tjmoutinho/Lactobacillus), a genome-scale metabolic model of Levilactobacillus brevis ATCC 14869 = DSM 20054: 6 reactions and 1 gene.
The model file names no subsystems; reactions are grouped by the subsystem or pathway that their identifiers have in BiGG, VMH, KEGG or MetaCyc, so a group may be only a fragment of its pathway.

- 4-Coumaroyl-CoA + Pelargonin ⇌ CoA + Pelargonidin 3-O-beta-D-glucoside 5-O-(6-coumaroyl-beta-D-glucoside) in the cytosol. hydroxycinnamoyl-CoA:anthocyanidin 3,5-diglucoside 5-O-glucoside-6'''-O-hydroxycinnamoyltransferase (EC 2.3.1.153), encoded by 649758_._4_._peg_._2386.
- Caffeoyl-CoA + Cyanin ⇌ CoA + Cyanidin 3-glucoside 5-caffeoylglucoside in the cytosol. hydroxycinnamoyl-CoA:anthocyanidin 3,5-diglucoside 5-O-glucoside-6'''-O-hydroxycinnamoyltransferase (EC 2.3.1.153), encoded by 649758_._4_._peg_._2386.
- Caffeoyl-CoA + Delphin ⇌ CoA + Delphinidin 3-glucoside 5-caffoyl-glucoside in the cytosol. hydroxycinnamoyl-CoA:anthocyanidin 3,5-diglucoside 5-O-glucoside-6'''-O-hydroxycinnamoyltransferase (EC 2.3.1.153), encoded by 649758_._4_._peg_._2386.
- 4-Coumaroyl-CoA + Delphin ⇌ CoA + Delphinidin 3-O-beta-D-glucoside 5-O-(6-coumaroyl-beta-D-glucoside) in the cytosol. hydroxycinnamoyl-CoA:anthocyanidin 3,5-diglucoside 5-O-glucoside-6'''-O-hydroxycinnamoyltransferase (EC 2.3.1.153), encoded by 649758_._4_._peg_._2386.
- Caffeoyl-CoA + Pelargonin ⇌ CoA + Pelargonidin 3-glucoside 5-caffeoylglucoside in the cytosol. hydroxycinnamoyl-CoA:anthocyanidin 3,5-diglucoside 5-O-glucoside-6'''-O-hydroxycinnamoyltransferase (EC 2.3.1.153), encoded by 649758_._4_._peg_._2386.
- 4-Coumaroyl-CoA + Cyanin ⇌ CoA + Cyanidin 3-O-beta-D-glucoside 5-O-(6-coumaroyl-beta-D-glucoside) in the cytosol. hydroxycinnamoyl-CoA:anthocyanidin 3,5-diglucoside 5-O-glucoside-6'''-O-hydroxycinnamoyltransferase (EC 2.3.1.153), encoded by 649758_._4_._peg_._2386.

Subsystem: Anthocyanin biosynthesis